ModelinRefCondition_cys_L_c (bgoli/cbmpy-dev): Exchange and demand reactions
Organism: an organism or community that the file does not name
61 reactions.

Boundary reactions, cytosol, both ways: DNA; Cyanophycin (multi-Larginyl-poli [L--aspartic acid]) polimer (n); Growing PHB granule; N1-(alpha-D-ribosyl)-5,6-dimethylbenzimidazole.
Boundary reactions, extracellular space, both ways: Phosphate; Fe3+; potassium; Sulfate; H2O; Cu2+; Fe2+; magnesium; Bicarbonate; O2; Sodium; Mn2+; Molybdate; Nitrate; nickel; Calcium; Co2+; H+; Zinc.
Boundary reactions, extracellular space, leaves the system: L-Alanine; L-Glutamate; L-Lysine; Glycine; Ammonium; L-Malate; Succinate; Spermidine; L-Histidine; Cyanate; H2; Pyruvate; L-Leucine; Acetate; Citrate; L-Serine; L-Glutamine; butane-2,3-diol; Putrescine; L-Arginine; D-Glucose; Fumarate; L-Proline; Ethanol; Urea; D-Fructose; CO2; Carbon monoxide; Sucrose; 2-Oxoglutarate; 2-(beta-D-Glucosyl)-sn-glycerol.
Boundary reactions, cytosol, leaves the system: Glycogen; L-Cysteine; 5-Methylthio-5-deoxy-D-ribulose 1-phosphate; PHB granule; DNA 5-methylcytosine; Cyanophycin (multi-Larginyl-poli [L--aspartic acid]) polimer (n+2).
Boundary reactions, extracellular space, enters the system: Photon.